Reactions with no subsystem in Natranaerobius thermophilus (strain ATCC BAA-1301 / DSM 18059 / JW/NM-WN-LF) (part 2 of 4)
Subsystem of Path2Models BMID000000140598, a genome-scale metabolic model of Natranaerobius thermophilus (strain ATCC BAA-1301 / DSM 18059 / JW/NM-WN-LF). It holds 537 reactions and 407 genes.

134. MNXR49698_i, EC 2.1.1.-
   S-adenosyl-L-homocysteine + a methylated methyl acceptor ⇌ S-adenosyl-L-methionine + a demethylated methyl acceptor  (intracellular)

135. MNXR37816_i, EC 2.1.1.131
   H(+) + S-adenosyl-L-methionine + cobalt-precorrin-3 ⇌ S-adenosyl-L-homocysteine + cobalt-precorrin-4  (intracellular)
   Genes: MetaCyc_GHRL_52_MONOMER or MetaCyc_GHRL_961_MONOMER

136. MNXR37817_i, EC 2.1.1.133
   S-adenosyl-L-homocysteine + cobalt-precorrin-5A ⇌ S-adenosyl-L-methionine + cobalt-precorrin-4  (intracellular)
   Genes: MetaCyc_GHRL_959_MONOMER

137. MNXR36765_i, EC 2.1.1.131
   2 H(+) + precorrin-4(8-) + S-adenosyl-L-homocysteine ⇌ S-adenosyl-L-methionine + precorrin-3B  (intracellular)
   Genes: MetaCyc_GHRL_961_MONOMER

138. MNXR37261_i, EC 1.14.13.83
   H2O + NAD(+) + precorrin-3B ⇌ H(+) + NADH(2-) + precorrin-3A(7-) + dioxygen  (intracellular)

139. MNXR23378_i, EC 1.8.1.4
   H(+) + NADH(2-) + a [glycine-cleavage complex H protein] N6-lipoyl-L-lysine ⇌ a [glycine-cleavage complex H protein] N6-dihydrolipoyl-L-lysine + NAD(+)  (intracellular)
   Genes: MetaCyc_GHRL_2239_MONOMER or MetaCyc_GHRL_2807_MONOMER

140. MNXR20390_i, EC 2.1.2.10
   a [glycine-cleavage complex H protein] N6-aminomethyldihydrolipoyl-L-lysine + (6S)-5,6,7,8-tetrahydrofolate ⇌ a [glycine-cleavage complex H protein] N6-dihydrolipoyl-L-lysine + NH4(+) + (6R)-5,10-methylenetetrahydrofolate  (intracellular)
   Genes: MetaCyc_GHRL_2811_MONOMER

141. R09093 (MNXR18591_i)
   (6R)-5,10-methylenetetrahydrofolate + H2O ⇌ formaldehyde + (6S)-5,6,7,8-tetrahydrofolate  (intracellular)

142. MNXR24757_i, EC 1.5.8.3
   H2O + an oxidized electron-transfer flavoprotein + sarcosine ⇌ a reduced electron-transfer flavoprotein + glycine + formaldehyde  (intracellular)

143. MNXR20413_i, EC 1.3.8.-
   an oxidized electron-transfer flavoprotein + glutaryl-CoA(5-) ⇌ a reduced electron-transfer flavoprotein + trans-glutaconyl-CoA  (intracellular)

144. MNXR36760_i, EC 1.3.8.5
   an oxidized electron-transfer flavoprotein + 2-methylbutanoyl-CoA ⇌ a reduced electron-transfer flavoprotein + 2-methylbut-2-enoyl-CoA  (intracellular)

145. MNXR20180_i, EC 1.3.8.1
   crotonoyl-CoA(4-) + a reduced electron-transfer flavoprotein ⇌ an oxidized electron-transfer flavoprotein + butanoyl-CoA  (intracellular)
   Genes: MetaCyc_GHRL_1929_MONOMER

146. MNXR61857_i, EC 1.3.8.-
   an oxidized electron-transfer flavoprotein + a 2,3,4-saturated fatty acyl CoA ⇌ a reduced electron-transfer flavoprotein + a trans-2-enoyl-CoA  (intracellular)

147. MNXR20333_i, EC 4.2.1.17, 4.2.1.74
   H2O + a trans-2-enoyl-CoA ⇌ a (3S)-3-hydroxyacyl-CoA  (intracellular)
   Genes: MetaCyc_GHRL_1925_MONOMER

148. MNXR61444_i, EC 1.1.1.211, 1.1.1.35
   H(+) + NADH(2-) + 3-oxo-fatty acyl-CoA(4-) ⇌ a (3S)-3-hydroxyacyl-CoA + NAD(+)  (intracellular)
   Genes: MetaCyc_GHRL_1044_MONOMER

149. MNXR20609_i, EC 5.1.2.3
   a (3R)-3-hydroxyacyl-CoA ⇌ a (3S)-3-hydroxyacyl-CoA  (intracellular)

150. MNXR23949_i, EC 1.3.1.9
   H(+) + NADH(2-) + a trans hex-2-enoyl-[acp] ⇌ a hexanoyl-[acp] + NAD(+)  (intracellular)

151. MNXR23948_i, EC 1.3.1.9
   H(+) + NADH(2-) + a crotonyl-[acp] ⇌ a butyryl-[acp] + NAD(+)  (intracellular)

152. MNXR63792_i, EC 2.3.1.41
   H(+) + a butyryl-[acp] + malonyl-CoA ⇌ CoA + CO(2) + a 3-oxo-hexanoyl-[acp]  (intracellular)
   Genes: MetaCyc_GHRL_1393_MONOMER or MetaCyc_GHRL_2791_MONOMER or MetaCyc_GHRL_2804_MONOMER

153. MNXR23864_i, EC 1.1.1.100
   H(+) + NADPH + a 3-oxo-hexanoyl-[acp] ⇌ an (R)-3-hydroxyhexanoyl-[acp] + NADP(+)  (intracellular)

154. MNXR23865_i, EC 4.2.1.59
   H2O + a trans hex-2-enoyl-[acp] ⇌ an (R)-3-hydroxyhexanoyl-[acp]  (intracellular)
   Genes: MetaCyc_GHRL_2392_MONOMER

155. MNXR64086_i, EC 1.1.1.100
   H(+) + a cis-delta17-3-oxo-C36:1-[acp] + NADPH ⇌ a cis-delta17-3-hydroxyC36:1-[acp] + NADP(+)  (intracellular)

156. MNXR62733_i, EC 1.1.1.100
   H(+) + NADPH + 3-oxo-eicosatrienoyl-CoA ⇌ NADP(+) + 3-hydroxy-eicosatrienoyl-CoA  (intracellular)
   Genes: MetaCyc_GHRL_1396_MONOMER or MetaCyc_GHRL_2658_MONOMER or MetaCyc_GHRL_2802_MONOMER

157. MNXR23861_i, EC 1.1.1.100
   H(+) + NADPH + an acetoacetyl-[acp] ⇌ NADP(+) + a (R)-3-hydroxybutanoyl-[acp]  (intracellular)
   Genes: MetaCyc_GHRL_1396_MONOMER or MetaCyc_GHRL_2658_MONOMER or MetaCyc_GHRL_2802_MONOMER

158. MNXR20006_i, EC 4.2.1.59
   H2O + a crotonyl-[acp] ⇌ a (R)-3-hydroxybutanoyl-[acp]  (intracellular)
   Genes: MetaCyc_GHRL_2392_MONOMER

159. MNXR62989_i, EC 1.1.1.100
   H(+) + NADPH + 3-oxo-docosapentaenoyl-CoA ⇌ NADP(+) + 3-hydroxy-docosapentaenoyl-CoA  (intracellular)
   Genes: MetaCyc_GHRL_1396_MONOMER or MetaCyc_GHRL_2658_MONOMER or MetaCyc_GHRL_2802_MONOMER

160. RXN-14014
   (S)-2,3,4,5-tetrahydrodipicolinate(2-) + NADP(+) + H2O ⇌ (4S)-4-hydroxy-2,3,4,5-tetrahydro-(2S)-dipicolinate + NADPH + H(+)  (intracellular)
   Genes: MetaCyc_GHRL_1194_MONOMER

161. MNXR24381_i, EC 1.3.1.-
   a (1'-hydroxy-3',5'-dioxo-2'-(3''-oxobutanoyl)cyclohexyl)-3,5-dioxohexanethioate-[PKS-acp] + NADPH ⇌ a (1',5'-dihydroxy-3'-oxo-2'-(3''-oxobutanoyl)cyclohexyl)-3,5-dioxohexanethioate-[PKS-acp] + NADP(+)  (intracellular)
   Genes: MetaCyc_GHRL_345_MONOMER or MetaCyc_GHRL_590_MONOMER or MetaCyc_GHRL_602_MONOMER or MetaCyc_GHRL_1089_MONOMER

162. MNXR32099_i, EC 1.3.1.54
   H(+) + NADPH + precorrin-6A ⇌ NADP(+) + precorrin-6B  (intracellular)
   Genes: MetaCyc_GHRL_962_MONOMER

163. MNXR61626_i, EC 1.1.1.157
   H(+) + NADPH + acetoacetyl-CoA ⇌ (S)-3-hydroxybutanoyl-CoA(4-) + NADP(+)  (intracellular)
   Genes: MetaCyc_GHRL_1924_MONOMER

164. MNXR62429_i, EC 1.1.1.35
   H(+) + NADH(2-) + acetoacetyl-CoA ⇌ (S)-3-hydroxybutanoyl-CoA(4-) + NAD(+)  (intracellular)
   Genes: MetaCyc_GHRL_1044_MONOMER

165. MNXR61473_i, EC 1.8.1.4
   H(+) + NADH(2-) + a [lipoyl-carrier protein] N6-lipoyl-L-lysine ⇌ a [lipoyl-carrier protein] N6-dihydrolipoyl-L-lysine + NAD(+)  (intracellular)
   Genes: MetaCyc_GHRL_2239_MONOMER or MetaCyc_GHRL_2807_MONOMER

166. MNXR22918_i, EC 1.8.1.4
   H(+) + NADH(2-) + an [apo BCAA dehydrogenase E2 protein] N6-lipoyl-L-lysine ⇌ an [apo BCAA dehydrogenase E2 protein] N6-dihydrolipoyl-L-lysine + NAD(+)  (intracellular)

167. MNXR19382_i, EC 2.3.1.168
   isobutyryl-CoA + an [apo BCAA dehydrogenase E2 protein] N6-dihydrolipoyl-L-lysine ⇌ an [apo BCAA dehydrogenase E2 protein] N6-S-[2-methylpropanoyl]dihydrolipoyl-L-lysine + CoA  (intracellular)

168. MNXR61463_i, EC 1.2.4.4
   H(+) + 3-methyl-2-oxobutanoate + an [apo BCAA dehydrogenase E2 protein] N6-lipoyl-L-lysine ⇌ an [apo BCAA dehydrogenase E2 protein] N6-S-[2-methylpropanoyl]dihydrolipoyl-L-lysine + CO(2)  (intracellular)

169. MNXR9564_i, EC 1.14.11.34
   H(+) + N(omega)-hydroxyarginine + CO(2) + succinate(2-) ⇌ 2-oxoglutarate + dioxygen + L-argininium(1+)  (intracellular)

170. MNXR583_i, EC 1.1.1.-
   H(+) + NADH(2-) + 2-oxoglutarate ⇌ (R)-2-hydroxyglutarate + NAD(+)  (intracellular)

171. MNXR58194_i, EC 2.8.3.12
   3 H(+) + acetate + 2-Hydroxyglutaryl-CoA ⇌ 4 H(+) + acetyl-CoA(4-) + (R)-2-hydroxyglutarate  (intracellular)
   Genes: MetaCyc_GHRL_1959_MONOMER

172. MNXR63950_i, EC 2.3.1.16, 2.3.1.n11
   CoA + 3-oxo-5,6-dehydrosuberyl-CoA ⇌ acetyl-CoA(4-) + 2,3-dehydroadipyl-CoA  (intracellular)
   Genes: MetaCyc_GHRL_1957_MONOMER

173. MNXR63951_i, EC 4.2.1.17
   H2O + 2,3-dehydroadipyl-CoA ⇌ 3-hydroxyadipyl-CoA  (intracellular)
   Genes: MetaCyc_GHRL_1925_MONOMER

174. MNXR63213_i, EC 2.3.1.174
   CoA + 3-oxoadipyl-CoA(5-) ⇌ acetyl-CoA(4-) + succinyl-CoA  (intracellular)
   Genes: MetaCyc_GHRL_1957_MONOMER

175. MNXR62033_i, EC 5.4.99.2
   (R)-methylmalonyl-CoA ⇌ succinyl-CoA  (intracellular)
   Genes: MetaCyc_GHRL_1522_MONOMER

176. MNXR64187_i, EC 6.2.1.5
   ADP + phosphate + succinyl-CoA ⇌ CoA + succinate(2-) + ATP  (intracellular)
   Genes: MetaCyc_GHRL_2456_MONOMER or MetaCyc_GHRL_2457_MONOMER

177. MNXR52112_i, EC 1.3.5.4
   succinate(2-) + a menaquinone ⇌ a menaquinol + fumarate(2-)  (intracellular)
   Genes: MetaCyc_GHRL_2475_MONOMER

178. MNXR63934_i, EC 1.3.5.3
   protoporphyrinogen(2-) + 3 a menaquinone ⇌ 3 a menaquinol + Protoporphyrin  (intracellular)

179. MNXR22505_i, EC 4.3.2.1
   L-canavanine + fumarate(2-) ⇌ canavaninosuccinate  (intracellular)
   Genes: MetaCyc_GHRL_948_MONOMER

180. MNXR20784_i, EC 6.3.4.5
   H(+) + canavaninosuccinate + diphosphate(3-) + AMP ⇌ O-ureidohomoserine + ATP + L-aspartate(1-)  (intracellular)
   Genes: MetaCyc_GHRL_949_MONOMER

181. MNXR62985_i, EC 6.3.2.29
   ATP + L-aspartate(1-) + cyanophycin primer ⇌ ADP + phosphate + cyanophycin primer-L-aspartate  (intracellular)
   Genes: MetaCyc_GHRL_66_MONOMER

182. MNXR62986_i, EC 6.3.2.30
   ATP + L-argininium(1+) + cyanophycin primer-L-aspartate ⇌ ADP + cyanophycin macromolecule + phosphate  (intracellular)
   Genes: MetaCyc_GHRL_66_MONOMER

183. MNXR61758_i, EC 3.4.15.6
   H2O + cyanophycin macromolecule ⇌ beta-L-aspartyl-L-arginine  (intracellular)
   Genes: MetaCyc_GHRL_65_MONOMER

184. MNXR61844_i, EC 6.3.2.30
   ADP + cyanophycin macromolecule + phosphate ⇌ [cyanophycin]-L-aspartate + ATP + L-argininium(1+)  (intracellular)
   Genes: MetaCyc_GHRL_66_MONOMER

185. MNXR61843_i, EC 6.3.2.29
   ATP + L-aspartate(1-) + cyanophycin macromolecule ⇌ [cyanophycin]-L-aspartate + ADP + phosphate  (intracellular)
   Genes: MetaCyc_GHRL_66_MONOMER

186. MNXR64188_i, EC 6.2.1.4
   H(+) + CoA + succinate(2-) + GTP ⇌ GDP(2-) + phosphate + succinyl-CoA  (intracellular)
   Genes: MetaCyc_GHRL_2456_MONOMER

187. MNXR61980_i, EC 2.3.1.46
   CoA + O-succinyl-L-homoserinate(1-) ⇌ L-homoserine zwitterion + succinyl-CoA  (intracellular)

188. Itaconate:CoA ligase (GDP-forming) (MNXR55661_i), EC 6.2.1.4
   H(+) + CoA + itaconate(2-) + GTP ⇌ itaconyl-CoA(5-) + GDP(2-) + phosphate  (intracellular)
   Genes: MetaCyc_GHRL_2456_MONOMER

189. MNXR55552_i, EC 2.7.6.5
   H(+) + guanosine 3',5'-bis(diphosphate) + AMP ⇌ ATP + GDP(2-)  (intracellular)
   Genes: MetaCyc_GHRL_1323_MONOMER

190. MNXR63988_i, EC 1.17.4.-
   H2O + dGDP + an oxidized NrdH glutaredoxin-like protein ⇌ GDP(2-) + a reduced NrdH glutaredoxin-like protein  (intracellular)

191. MNXR63986_i, EC 1.17.4.-
   UDP + a reduced NrdH glutaredoxin-like protein ⇌ H2O + dUDP + an oxidized NrdH glutaredoxin-like protein  (intracellular)

192. MNXR62119_i, EC 1.17.4.-
   CDP + an oxidized NrdH glutaredoxin-like protein ⇌ H2O + dCDP + a reduced NrdH glutaredoxin-like protein  (intracellular)

193. MNXR63987_i, EC 1.17.4.-
   H2O + dADP + an oxidized NrdH glutaredoxin-like protein ⇌ ADP + a reduced NrdH glutaredoxin-like protein  (intracellular)

194. MNXR61853_i, EC 2.3.1.169
   CoA + a [methyl-Co(III) corrinoid Fe-S protein] + carbon monoxide ⇌ acetyl-CoA(4-) + a [Co(I) corrinoid Fe-S protein]  (intracellular)

195. MNXR20546_i, EC 2.1.1.258
   5-methyltetrahydrofolate(2-) + a [Co(I) corrinoid Fe-S protein] ⇌ (6S)-5,6,7,8-tetrahydrofolate + a [methyl-Co(III) corrinoid Fe-S protein]  (intracellular)

196. MNXR62026_i, EC 2.1.2.9
   (6S)-5,6,7,8-tetrahydrofolate + N-formylmethionyl-tRNA(fMet) ⇌ 10-formyltetrahydrofolate(2-) + L-methionyl-tRNA(fMet)  (intracellular)
   Genes: MetaCyc_GHRL_1370_MONOMER

197. MNXR62078_i, EC 2.8.3.1
   acetate + propanoyl-CoA ⇌ acetyl-CoA(4-) + propionate  (intracellular)
   Genes: MetaCyc_GHRL_2659_MONOMER

198. MNXR20687_i
   acetoacetate + L-3-aminobutanoyl-CoA(3-) ⇌ acetyl-CoA(4-) + (5S)-5-amino-3-oxohexanoic acid zwitterion  (intracellular)
   Genes: MetaCyc_GHRL_1932_MONOMER

199. MNXR61847_i, EC 2.8.3.8
   acetate + a 2,3,4-saturated fatty acyl CoA ⇌ acetyl-CoA(4-) + fatty acid anion  (intracellular)
   Genes: MetaCyc_GHRL_1959_MONOMER

200. Monocarboxylic acid amide amidohydrolase (MNXR35946_i), EC 3.5.1.4
   H2O + monocarboxylic acid amide ⇌ H(+) + NH4(+) + fatty acid anion  (intracellular)
   Genes: MetaCyc_GHRL_1995_MONOMER or MetaCyc_GHRL_490_MONOMER

201. aldehyde:ferredoxin oxidoreductase (MNXR57133_i), EC 1.2.7.5
   3 H(+) + 2 reduced ferredoxin + fatty acid anion ⇌ 2 oxidized ferredoxin + H2O + aldehyde  (intracellular)
   Genes: MetaCyc_GHRL_853_MONOMER or MetaCyc_GHRL_1876_MONOMER or MetaCyc_GHRL_2114_MONOMER or MetaCyc_GHRL_2339_MONOMER or MetaCyc_GHRL_2400_MONOMER

202. MNXR57132_i, EC 1.2.7.4
   H(+) + CO(2) + reduced ferredoxin ⇌ oxidized ferredoxin + H2O + carbon monoxide  (intracellular)

203. 3-(indol-3-yl)pyruvate:ferredoxin oxidoreductase (decarboxylating,CoA-indole-acetylating) (MNXR8401_i), EC 1.2.7.8
   CO(2) + reduced ferredoxin + indol-3-ylacetyl-CoA(4-) ⇌ CoA + oxidized ferredoxin + 3-(indol-3-yl)pyruvate  (intracellular)
   Genes: MetaCyc_GHRL_2758_MONOMER or MetaCyc_GHRL_2757_MONOMER or MetaCyc_GHRL_2836_MONOMER

204. 1,2-Diacyl-sn-glycerol acylhydrolase (MNXR59385_i), EC 3.1.1.-, 3.1.1.3
   H2O + 1,2-diacyl-sn-glycerol ⇌ H(+) + 2-acylglycerol + fatty acid anion  (intracellular)

205. MNXR63184_i
   2-acylglycerol ⇌ a monoacylglycerol  (intracellular)

206. Acyl phosphate phosphohydrolase (MNXR6741_i), EC 3.6.1.7
   H(+) + fatty acid anion + phosphate ⇌ acyl monophosphate + H2O  (intracellular)
   Genes: MetaCyc_GHRL_1901_MONOMER

207. MNXR61872_i, EC 3.5.1.14
   H2O + an N-acylated aliphatic-L-amino acid ⇌ fatty acid anion + an aliphatic L-amino acid  (intracellular)
   Genes: MetaCyc_GHRL_639_MONOMER

208. Cystathionine L-homocysteine-lyase (deaminating) (MNXR14767_i), EC 4.4.1.8
   H2O + cystathionine ⇌ homocysteine zwitterion + NH4(+) + pyruvate  (intracellular)
   Genes: Nther_0289

209. MNXR2930_i, EC 2.1.1.10
   H(+) + 2 L-methionine zwitterion ⇌ S-methyl-L-methionine zwitterion + homocysteine zwitterion  (intracellular)
   Genes: MetaCyc_GHRL_708_MONOMER

210. acetyl-phosphate ammonia:thioredoxin disulfide oxidoreductase(glycine-forming) (MNXR8038_i), EC 1.21.4.2
   H(+) + thioredoxin + glycine + phosphate ⇌ thioredoxin disulfide + NH4(+) + H2O + acetyl phosphate(2-)  (intracellular)
   Genes: MetaCyc_GHRL_502_MONOMER

211. acetyl-phosphate trimethylamine:thioredoxin disulfide oxidoreductase(N,N,N-trimethylglycine-forming) (MNXR8039_i), EC 1.21.4.4
   H(+) + thioredoxin + betaine + phosphate ⇌ thioredoxin disulfide + H2O + acetyl phosphate(2-) + trimethylamine  (intracellular)
   Genes: MetaCyc_GHRL_499_MONOMER or MetaCyc_GHRL_501_MONOMER

212. acetyl-phosphate methylamine:thioredoxin disulfide oxidoreductase(N-methylglycine-forming) (MNXR8033_i), EC 1.21.4.3
   H(+) + thioredoxin + sarcosine + phosphate ⇌ thioredoxin disulfide + H2O + methylammonium + acetyl phosphate(2-)  (intracellular)
   Genes: MetaCyc_GHRL_498_MONOMER or MetaCyc_GHRL_500_MONOMER or MetaCyc_GHRL_1069_MONOMER

213. O3-acetyl-L-serine:thiosulfate 2-amino-2-carboxyethyltransferase (reducing, L-cysteine-forming) (MNXR15807_i), EC 2.5.1.47, 2.5.1.49, 4.2.99.8
   H(+) + thioredoxin + trioxidosulfanidosulfate(1-) + O-acetyl-L-serine zwitterion ⇌ thioredoxin disulfide + acetate + L-cysteine zwitterion + HSO(3)(-)  (intracellular)
   Genes: Nther_1091 or Nther_1720

214. O3-Acetyl-L-serine acetate-lyase (adding hydrogen sulfide) (MNXR15376_i), EC 2.5.1.47
   2 H(+) + acetate + L-selenocysteine zwitterion ⇌ H(+) + O-acetyl-L-serine zwitterion + hydrogen selenide  (intracellular)
   Genes: MetaCyc_GHRL_1118_MONOMER or MetaCyc_GHRL_1761_MONOMER or MetaCyc_GHRL_2364_MONOMER

215. MNXR32316_i, EC 2.1.1.152
   H(+) + S-adenosyl-L-homocysteine + acetate + precorrin-6A ⇌ precorrin-5(8-) + S-adenosyl-L-methionine + H2O  (intracellular)

216. MNXR4115_i, EC 2.1.1.130
   H(+) + precorrin-3A(7-) + S-adenosyl-L-homocysteine ⇌ S-adenosyl-L-methionine + precorrin-2(7-)  (intracellular)
   Genes: MetaCyc_GHRL_958_MONOMER

217. MNXR61936_i, EC 1.3.1.76
   2 H(+) + NADH(2-) + sirohydrochlorin ⇌ H(+) + precorrin-2(7-) + NAD(+)  (intracellular)
   Genes: MetaCyc_GHRL_1150_MONOMER

218. MNXR63613_i, EC 4.99.1.3
   4 H(+) + cobalt-precorrin-2 ⇌ precorrin-2(7-) + Co(2+)  (intracellular)

219. MNXR6043_i, EC 2.1.1.107
   S-adenosyl-L-homocysteine + precorrin-2(7-) ⇌ S-adenosyl-L-methionine + precorrin-1(8-)  (intracellular)
   Genes: MetaCyc_GHRL_1152_MONOMER

220. S-adenosyl-L-methionine:uroporphyrinogen-III C-methyltransferase (MNXR5475_i), EC 2.1.1.107
   H(+) + S-adenosyl-L-homocysteine + precorrin-1(8-) ⇌ S-adenosyl-L-methionine + uroporphyrinogen III(8-)  (intracellular)
   Genes: MetaCyc_GHRL_1150_MONOMER or MetaCyc_GHRL_2494_MONOMER or MetaCyc_GHRL_2954_MONOMER

221. RXN-13826
   precorrin-7: C44H52N4O14 + S-adenosyl-L-methionine ⇌ precorrin-8X(7-) + S-adenosyl-L-homocysteine + 2 H(+)  (intracellular)
   Genes: MetaCyc_GHRL_957_MONOMER

222. RXN-13824
   precorrin-6B + S-adenosyl-L-methionine ⇌ precorrin-7: C44H52N4O14 + S-adenosyl-L-homocysteine + CO(2) + 3 H(+)  (intracellular)
   Genes: MetaCyc_GHRL_957_MONOMER

223. S-adenosyl-L-methionine:tRNA 5-methylaminomethyl-2-thiouridine methyltransferase (MNXR59168_i), EC 2.1.1.61
   H(+) + S-adenosyl-L-homocysteine + tRNA containing 5-methylaminomethyl-2-thiouridylate ⇌ S-adenosyl-L-methionine + a tRNA containing 5-aminomethyl-2-thiouridine  (intracellular)
   Genes: MetaCyc_GHRL_1824_MONOMER

224. MNXR24120_i, EC 2.4.99.17
   2 H(+) + an epoxyqueuosine34 in tRNA + adenine + L-methionine zwitterion ⇌ a 7-aminomethyl-7-deazaguanosine34 in tRNA + S-adenosyl-L-methionine  (intracellular)
   Genes: MetaCyc_GHRL_1833_MONOMER

225. MNXR63854_i, EC 2.4.2.29
   7-ammoniomethyl-7-deazaguanine + a guanine34 in tRNA ⇌ a 7-aminomethyl-7-deazaguanosine34 in tRNA + guanine  (intracellular)
   Genes: MetaCyc_GHRL_1831_MONOMER

226. MNXR24172_i, EC 3.2.2.1
   H2O + guanosine ⇌ aldehydo-D-ribose + guanine  (intracellular)

227. MNXR62118_i, EC 2.7.1.15
   H(+) + ADP + D-ribose 5-phosphate ⇌ aldehydo-D-ribose + ATP  (intracellular)
   Genes: MetaCyc_GHRL_2749_MONOMER

228. MNXR24255_i
   beta-D-ribose ⇌ aldehydo-D-ribose  (intracellular)

229. MNXR20082_i, EC 3.2.2.7
   H2O + adenosine ⇌ adenine + aldehydo-D-ribose  (intracellular)
   Genes: MetaCyc_GHRL_2367_MONOMER

230. MNXR5507_i, EC 3.2.2.-
   H2O + cytidine ⇌ aldehydo-D-ribose + cytosine  (intracellular)

231. MNXR6175_i, EC 3.2.2.3
   H2O + uridine ⇌ uracil + aldehydo-D-ribose  (intracellular)
   Genes: MetaCyc_GHRL_2367_MONOMER

232. MNXR62085_i, EC 2.4.2.29
   H(+) + queuine + a guanine34 in tRNA ⇌ guanine + queuosine at position 34 of a tRNA  (intracellular)
   Genes: MetaCyc_GHRL_1831_MONOMER

233. MNXR49556_i
   an epoxyqueuosine34 in tRNA ⇌ queuosine at position 34 of a tRNA  (intracellular)
   Genes: MetaCyc_GHRL_519_MONOMER

234. MNXR9219_i, EC 2.1.1.196
   2 H(+) + S-adenosyl-L-methionine + cobalt-precorrin-7 ⇌ CO(2) + S-adenosyl-L-homocysteine + cobalt-precorrin-8x  (intracellular)

235. MNXR37818_i
   cobalt-precorrin-8x ⇌ cobyrinate  (intracellular)
   Genes: MetaCyc_GHRL_953_MONOMER

236. MNXR63614_i, EC 6.3.5.11
   2 H2O + 2 ATP + 2 L-glutamine zwitterion + cobyrinate ⇌ 3 H(+) + 2 ADP + 2 L-glutamate + 2 phosphate + cob(II)yrinic acid a,c diamide(4-)  (intracellular)
   Genes: MetaCyc_GHRL_3002_MONOMER or MetaCyc_GHRL_952_MONOMER or MetaCyc_GHRL_1804_MONOMER or MetaCyc_GHRL_2479_MONOMER

237. MNXR62101_i, EC 1.16.8.1
   3 H(+) + flavin mononucleotide + 2 cob(I)yrinate a,c-diamide ⇌ FMNH2 + 2 cob(II)yrinic acid a,c diamide(4-)  (intracellular)

238. MNXR23444_i, EC 1.14.99.40
   H(+) + NADH(2-) + FMNH2 + dioxygen ⇌ 5,6-dimethylbenzimidazole + D-erythrose 4-phosphate(2-) + unknown + NAD(+)  (intracellular)
   Genes: MetaCyc_GHRL_2185_MONOMER

239. Dihydrolipoamide:NAD+ oxidoreductase (MNXR55548_i), EC 1.8.1.4
   H(+) + NADH(2-) + lipoamide ⇌ (R)-dihydrolipoamide + NAD(+)  (intracellular)
   Genes: MetaCyc_GHRL_2239_MONOMER or MetaCyc_GHRL_2807_MONOMER

240. MNXR23934_i, EC 1.3.1.9
   H(+) + NADH(2-) + a trans-octadec-2-enoyl-[acp] ⇌ a stearoyl-[acp] + NAD(+)  (intracellular)

241. MNXR61938_i, EC 6.5.1.2
   DNA + NAD(+) + (deoxynucleotides)(m) ⇌ AMP + beta-nicotinamide D-ribonucleotide + (deoxynucleotides)(m)  (intracellular)
   Genes: MetaCyc_GHRL_488_MONOMER

242. MNXR62045_i, EC 1.6.5.3
   5 H(+) + NADH(2-) + L-glutamine residue ⇌ 4 H(+) + an ubiquinol + NAD(+)  (intracellular)
   Genes: MetaCyc_GHRL_533_MONOMER or MetaCyc_GHRL_728_MONOMER or MetaCyc_GHRL_1282_MONOMER

243. MNXR63948_i, EC 1.3.5.2, 1.3.99.11
   (S)-dihydroorotate + L-glutamine residue ⇌ an ubiquinol + orotate  (intracellular)
   Genes: MetaCyc_GHRL_2822_MONOMER

244. MNXR63900_i, EC 1.1.5.3
   L-glutamine residue + sn-glycerol 3-phosphate(2-) ⇌ an ubiquinol + glycerone phosphate  (intracellular)

245. MNXR11142_i, EC 1.21.4.-, 1.21.4.1
   H(+) + NADH(2-) + D-proline zwitterion ⇌ 5-aminopentanoate + NAD(+)  (intracellular)
   Genes: MetaCyc_GHRL_2773_MONOMER

246. MNXR62331_i, EC 1.2.1.27
   H(+) + NADH(2-) + bicarbonate + propanoyl-CoA ⇌ CoA + H2O + NAD(+) + (S)-methylmalonate semialdehyde  (intracellular)
   Genes: MetaCyc_GHRL_1791_MONOMER

247. RXN-14056
   (R)-methylmalonate-semialdehyde ⇌ (S)-methylmalonate semialdehyde  (intracellular)

248. 3-methyl-2-oxobutanoate:NAD+ oxidoreductase (CoA-mehtylpropanoylating) (MNXR3956_i), EC 1.2.1.25
   CoA + 3-methyl-2-oxobutanoate + NAD(+) ⇌ NADH(2-) + CO(2) + isobutyryl-CoA  (intracellular)

249. MNXR63219_i
   H(+) + a 2(R)-hydroperoxy fatty acid ⇌ CO(2) + H2O + fatty aldehyde  (intracellular)

250. MNXR20554_i, EC 1.2.4.4
   (S)-3-methyl-2-oxovalerate + an [apo BCAA dehydrogenase E2 protein] N6-lipoyl-L-lysine ⇌ [lipoamide acyltransferase] N6-S-[2-methylbutanoyl]dihydrolipoyl-L-lysine + CO(2)  (intracellular)

251. MNXR37192_i, EC 2.3.1.168
   2-methylbutanoyl-CoA + an [apo BCAA dehydrogenase E2 protein] N6-dihydrolipoyl-L-lysine ⇌ [lipoamide acyltransferase] N6-S-[2-methylbutanoyl]dihydrolipoyl-L-lysine + CoA  (intracellular)

252. (S)-3-methyl-2-oxopentanoate:NAD+ 2-oxidoreductase (CoA-methylbutanoylating) (MNXR32040_i), EC 1.2.1.-, 1.2.1.25
   CoA + (S)-3-methyl-2-oxovalerate + NAD(+) ⇌ NADH(2-) + CO(2) + 2-methylbutanoyl-CoA  (intracellular)
   Genes: MetaCyc_GHRL_2273_MONOMER

253. MNXR11510_i, EC 6.3.4.6
   2 H(+) + urea-1-carboxylate + ADP + phosphate ⇌ urea + CO(2) + H2O + ATP  (intracellular)

254. 1-Carboxyvinyl carboxyphosphonate phosphorylmutase (decarboxylating) (MNXR8335_i), EC 2.7.8.23
   H(+) + 1-carboxylatovinyl carboxylatophosphonate(3-) ⇌ CO(2) + 3-[hydroxy(oxido)phosphoranyl]pyruvate(2-)  (intracellular)
   Genes: MetaCyc_GHRL_2213_MONOMER

255. MNXR62640_i, EC 2.5.1.3
   2 H(+) + 2-Methyl-4-amino-5-hydroxymethylpyrimidine diphosphate + 2-(2-carboxy-4-methylthiazol-5-yl)ethyl phosphate ⇌ diphosphate(3-) + CO(2) + thiamine(1+) monophosphate(2-)  (intracellular)
   Genes: MetaCyc_GHRL_1967_MONOMER

256. MNXR62641_i, EC 2.5.1.3
   2 H(+) + 2-Methyl-4-amino-5-hydroxymethylpyrimidine diphosphate + (R,Z)- 2-(2-carboxy-4-methylthiazol-5(2H)-ylidene)ethyl phosphate ⇌ diphosphate(3-) + CO(2) + thiamine(1+) monophosphate(2-)  (intracellular)
   Genes: MetaCyc_GHRL_1967_MONOMER

257. MNXR55115_i, EC 3.5.1.6
   H(+) + H(+) + 3-ureido-isobutyrate + H2O ⇌ CO(2) + NH4(+) + (R)-3-aminoisobutyric acid zwitterion  (intracellular)
   Genes: MetaCyc_GHRL_1650_MONOMER

258. R03758 (MNXR731_i), EC 1.1.1.103
   2 H(+) + L-2-amino-3-oxobutanoate ⇌ ammonioacetone + CO(2)  (intracellular)

259. MNXR22038_i
   H(+) + a reduced hydrogenase 3 + CO(2) ⇌ an oxidized hydrogenase 3 + formate  (intracellular)
   Genes: MetaCyc_GHRL_112_MONOMER or MetaCyc_GHRL_730_MONOMER

260. MNXR62576_i
   2 H(+) + a reduced hydrogenase 3 ⇌ an oxidized hydrogenase 3 + H2  (intracellular)

261. hydrogen:2-(2,3-dihydropentaprenyloxy)phenazine oxidoreductase (MNXR61038_i), EC 1.12.2.-, 1.12.98.3
   methanophenazine + H2 ⇌ dihydromethanophenazine  (intracellular)
   Genes: MetaCyc_GHRL_2721_MONOMER

262. MNXR8196_i, EC 1.8.98.1
   methanophenazine + coenzyme M + coenzyme B(3-) ⇌ CoM-S-S-CoB(4-) + dihydromethanophenazine  (intracellular)
   Genes: MetaCyc_GHRL_2722_MONOMER

263. Coenzyme B:coenzyme M:methanophenazine oxidoreductase (MNXR36583_i), EC 1.8.98.1
   coenzyme M + Coenzyme B ⇌ CoM-S-S-CoB(4-)  (intracellular)
   Genes: Nther_2664 or Nther_2663 or Nther_2662

264. MNXR20824_i, EC 3.5.4.n2
   H2O + GTP ⇌ H(+) + diphosphate(3-) + 7,8-dihydro-D-neopterin 2',3'-cyclic phosphate(1-) + formate  (intracellular)
   Genes: MetaCyc_GHRL_526_MONOMER

265. GTP 7,8-8,9-dihydrolase (MNXR2834_i), EC 3.5.4.16
   H2O + GTP ⇌ H(+) + formate + 7,8-dihydroneopterin 3'-triphosphate(4-)  (intracellular)
   Genes: MetaCyc_GHRL_526_MONOMER

266. glycinamide ribonucleotide transformylase (MNXR2552_i), EC 2.1.2.-
   H(+) + N(2)-formyl-N(1)-(5-phospho-D-ribosyl)glycinamide(2-) + ADP + phosphate ⇌ ATP + formate + N(1)-(5-phospho-D-ribosyl)glycinamide(1-)  (intracellular)
   Genes: MetaCyc_GHRL_483_MONOMER

267. MNXR63351_i
   2 H(+) + H2O + dioxygen + 4-Imidazolone-5-propanoate ⇌ NH4(+) + formate + 4-oxoglutaramate  (intracellular)

268. MNXR22734_i, EC 6.3.4.3
   ADP + an N10-formyl-tetrahydrofolate + phosphate ⇌ a tetrahydrofolate-glutamate + ATP + formate  (intracellular)
   Genes: MetaCyc_GHRL_95_MONOMER

269. MNXR22864_i
   H2O + formyl-isoglutamine ⇌ formate + L-isoglutamine  (intracellular)

270. Formyl-L-methionyl peptide amidohydrolase (MNXR7342_i), EC 3.5.1.88
   H2O + formyl-L-methionyl peptide ⇌ H(+) + formate + methionyl peptide  (intracellular)
   Genes: MetaCyc_GHRL_1369_MONOMER

271. MNXR37108_i, EC 6.3.2.17
   a tetrahydrofolate-glutamate + ATP + L-glutamate ⇌ a tetrahydrofolate-glutamate + ADP + phosphate  (intracellular)
   Genes: MetaCyc_GHRL_1137_MONOMER

272. RXN-14033
   alpha-aminobutyric acid + H2O ⇌ 2-oxobutanoate + NH4(+) + 2 H(+)  (intracellular)
   Genes: MetaCyc_GHRL_2305_MONOMER or MetaCyc_GHRL_2516_MONOMER or MetaCyc_GHRL_2737_MONOMER

273. MNXR24226_i
   H(+) + NH4(+) ⇌ NH4(+)  (intracellular)

274. MNXR62931_i, EC 1.4.3.19
   H(+) + 2-iminoacetate + H2O ⇌ NH4(+) + glyoxylate  (intracellular)

275. MNXR21397_i, EC 6.3.1.-
   H(+) + diphosphate(3-) + N-acetylmuramoyl-L-alanyl-D-isoglutaminyl-N-(β-D-asparaginyl)-L-lysyl-D-alanyl-D-alanine-diphosphoundecaprenyl-N-acetylglucosamine + AMP ⇌ N-acetylmuramoyl-L-alanyl-D-isoglutaminyl-N-(β-D-asparatyl)-L-lysyl-D-alanyl-D-alanine-diphosphoundecaprenyl-N-acetylglucosamine + NH4(+) + ATP  (intracellular)
   Genes: MetaCyc_GHRL_470_MONOMER or MetaCyc_GHRL_513_MONOMER or MetaCyc_GHRL_986_MONOMER or MetaCyc_GHRL_1916_MONOMER or MetaCyc_GHRL_2593_MONOMER

276. R07641 (MNXR1067_i), EC 6.3.4.16, 6.3.5.5
   2 H(+) + carbamoyl phosphate(2-) + 2 ADP + phosphate ⇌ NH4(+) + 2 ATP + bicarbonate  (intracellular)
   Genes: MetaCyc_GHRL_2506_MONOMER or MetaCyc_GHRL_2507_MONOMER

277. MNXR6776_i, EC 4.1.1.31
   oxaloacetate + phosphate ⇌ bicarbonate + phosphoenolpyruvate  (intracellular)

278. MNXR62080_i, EC 6.4.1.3
   H(+) + ADP + phosphate + (S)-methylmalonyl-CoA ⇌ ATP + bicarbonate + propanoyl-CoA  (intracellular)
   Genes: MetaCyc_GHRL_1525_MONOMER